Streptomycin biosynthesis in Pandoraea pnomenusa
Subsystem of KBase model GCF_000767615.3, a genome-scale metabolic model of Pandoraea pnomenusa. It holds 6 reactions and 7 genes.
The model file names no subsystems; reactions are grouped by the subsystem or pathway that their identifiers have in BiGG, VMH, KEGG or MetaCyc, so a group may be only a fragment of its pathway.

1. dTTP:alpha-D-glucose-1-phosphate thymidylyltransferase, EC 2.7.7.24
   Glucose-1-phosphate + TTP <=> PPi + dTDPglucose  (cytosol)
   Genes: LV28_RS29900 and LV28_RS27535
   KEGG R02328

2. dTDPglucose 4,6-hydro-lyase, EC 4.2.1.46
   dTDPglucose => H2O + dTDP-4-oxo-6-deoxy-D-glucose  (cytosol)
   Genes: LV28_RS29895
   KEGG R06513

3. dTDP-4-dehydro-6-deoxy-D-glucose 3,5-epimerase, EC 5.1.3.13
   dTDP-4-oxo-6-deoxy-D-glucose <=> dTDP-4-oxo-L-rhamnose  (cytosol)
   Genes: LV28_RS29905
   KEGG R06514

4. dTDP-6-deoxy-L-mannose:NADP+ 4-oxidoreductase, EC 1.1.1.133
   NADP + dTDP-rhamnose <=> NADPH + H+ + dTDP-4-oxo-L-rhamnose  (cytosol)
   Genes: LV28_RS37860
   KEGG R02777

5. 1D-myo-Inositol 3-phosphate phosphohydrolase, EC 3.1.3.25
   H2O + Inositol 3-phosphate => Phosphate + L-Inositol  (cytosol)
   Genes: LV28_RS38870
   KEGG R01187

6. ATP:D-glucose 6-phosphotransferase, EC 2.7.1.1, 2.7.1.2
   ATP + D-Glucose <=> ADP + H+ + D-glucose-6-phosphate  (cytosol)
   Genes: LV28_RS42415
   KEGG R00299

Genes: LV28_RS29905, LV28_RS29895, LV28_RS29900, LV28_RS27535, LV28_RS38870, LV28_RS42415, LV28_RS37860